reduced_model_S7 (LewisLabUCSD/iCHO3K): STEROID METABOLISM
Organism: an organism or community that the file does not name
13 reactions and 17 genes.

- h2o + 3alpha,7alpha,12alpha-trihydroxy-5beta-cholest-24-enoyl coenzyme a => (24r,25r)-3alpha,7alpha,12alpha,24-tetrahydroxy-5beta-cholestan-26-oyl coenzyme a in the mitochondrion. 3Alpha, 7Alpha, 12Alpha-Trihydroxy-5Beta-Cholest-24-Enoyl Coenzyme A Hydratase, encoded by Hsd17b4.
- NAD+ + (24r,25r)-3alpha,7alpha,12alpha,24-tetrahydroxy-5beta-cholestan-26-oyl coenzyme a <=> H+ + NADH + 3a,7a,12a-trihydroxy-5b-24-oxocholestanoyl coenzyme a in the mitochondrion. 3-Hydroxyacyl Coenzyme A Dehydrogenase, encoded by Hsd17b10 or Hadha or Hadh.
- H+ + NADPH + estrone cytosol <=> NADP+ + estradiol c in the cytosol. testicular 17-beta-hydroxysteroid dehydrogenase (EC 1.1.1.51, 1.1.1.62), encoded by Hsd17b1 or Hsd17b8.
- H+ + o2 + NADPH + estradiol c <=> h2o + NADP+ + estriol c in the cytosol. GapFill-R03089, encoded by LOC100751269.
- H+ + NADH + androst-4-ene-3,17-dione => NAD+ + tststerone c in the endoplasmic reticulum. 17-beta-hydroxysteroid dehydrogenase (EC 1.1.1.51), encoded by Hsd17b2 or Hsd17b12.
- 2 o2 + NADPH + tststerone c => 2 h2o + NADP+ + formate + estradiol c in the endoplasmic reticulum. aromatase, encoded by LOC100769024.
- udp-d-glucuronate + estradiol c => udp c9h11n2o12p2 + 17beta-estradiol 3-glucosiduronic acid in the endoplasmic reticulum. UDP-glucuronosyltransferase 1-10 precursor, microsomal (EC 2.4.1.17), encoded by LOC100755423 or LOC100762963.
- 2 o2 + NADPH + androst-4-ene-3,17-dione => 2 h2o + NADP+ + formate + estrone cytosol in the endoplasmic reticulum. aromatase, encoded by LOC100769024.
- H+ [cytosol] + NADPH [endoplasmic reticulum] + estrone cytosol [endoplasmic reticulum] => NADP+ [endoplasmic reticulum] + estradiol c [endoplasmic reticulum]. 17Beta-Estradiol 17-Dehydrogenase, encoded by LOC100762147 or Hsd17b2 or Hsd17b1 or Hsd17b7 or Hsd17b12 or Hsd17b11 or Hsd17b8.
- H+ + NADH + estrone cytosol => NAD+ + estradiol c in the endoplasmic reticulum. 17-beta-hydroxysteroid dehydrogenase (EC 1.1.1.51, 1.1.1.62), encoded by Hsd17b2 or Hsd17b12 or Hsd17b3.
- H+ + NADPH + androst-4-ene-3,17-dione <=> NADP+ + tststerone c in the cytosol. RE2766 (EC 1.1.1.64), encoded by Hsd17b10 or Hsd17b3.
- h2o + dehydroepiandrosterone sulfate => H+ + sulfate + dehydroepiandrosterone in the cytosol. Steryl-sulfatase (EC 3.1.6.2), encoded by LOC113838854.
- 2 udp-d-glucuronate + bilirubin cytosol => 2 udp c9h11n2o12p2 + bilirubin beta-diglucuronide in the endoplasmic reticulum. UDP-glucuronosyltransferase 1-10 precursor, microsomal (EC 2.4.1.95), encoded by LOC100755423.